One subsystem of 1006543.3 (emmamglass/PATHGENN), a genome-scale metabolic model of Staphylococcus aureus subsp. aureus T0131: 6 reactions and 6 genes.
The model file names no subsystems; reactions are grouped by the subsystem or pathway that their identifiers have in BiGG, VMH, KEGG or MetaCyc, so a group may be only a fragment of its pathway.
Gene identifiers with a prefix, such as sac:SACOL1496, appear to be sequence matches in KEGG and can belong to other species.

reaction | equation | compartment | EC | gene rule | PMID
Biotin:CoA ligase (AMP-forming) | BIOT + ATP -> Biotinyl-5-AMP + PPi | cytosol | 6.2.1.11, 6.3.4.10, 6.3.4.11 | sac:SACOL1496 | -
Biotinyl-5'-AMP:apo-[carboxylase] ligase (AMP-forming) | Apo-[carboxylase] + Biotinyl-5-AMP <-> Holo-[carboxylase] + AMP + 2 H+ | cytosol | 6.3.4.10, 6.3.4.11, 6.3.4.15 | sac:SACOL1496 | -
6-Carboxyhyxanoate:CoA ligase (AMP-forming) | Pimelate + ATP + CoA -> Pimeloyl-CoA + PPi + AMP + H+ | cytosol | 6.2.1.14 | sau:SA2211 | -
6-Carboxyhexanoyl-Coa:L-Alanine C-Carboxyhexanoyltransferase (Decarboxylating) | Pimeloyl-CoA + L-Alanine + H+ <-> 8-Amino-7-oxononanoate + CoA + CO2 | cytosol | 2.3.1.47 | sac:SACOL2425 | -
7,8-diaminonanoate transaminase | 8-Amino-7-oxononanoate + S-Adenosyl-L-methionine <-> 7-8-Diaminononanoate + S-Adenosyl-4-methylthio-2-oxobutanoate | cytosol | 2.6.1.62 | sac:SACOL2427 | -
7,8-Diaminononanoate:carbon-dioxide cyclo-ligase | ATP + CO2 + 7-8-Diaminononanoate -> Dethiobiotin + ADP + Phosphate + 3 H+ | cytosol | 6.3.3.3 | sac:SACOL2428 or sgl:SG1466 | -

Subsystem: Biotin metabolism